One subsystem of EMBL GEMs Haemophilus influenzae Rd KW20, a genome-scale metabolic model of Haemophilus influenzae Rd KW20: 151 reactions and 70 genes.
The model file names no subsystems; reactions are grouped by the subsystem or pathway that their identifiers have in BiGG, VMH, KEGG or MetaCyc, so a group may be only a fragment of its pathway.

- 1,2-Diacyl-sn-glycerol (didodecanoyl, n-C12:0) [periplasm] => 1,2-Diacyl-sn-glycerol (didodecanoyl, n-C12:0) [cytosol]. 1,2 diacylglycerol transport via flipping (periplasm to cytoplasm, n-C12:0), no gene assigned.
- 1,2-Diacyl-sn-glycerol (ditetradecanoyl, n-C14:0) [periplasm] => 1,2-Diacyl-sn-glycerol (ditetradecanoyl, n-C14:0) [cytosol]. 1,2 diacylglycerol transport via flipping (periplasm to cytoplasm, n-C14:0), no gene assigned.
- 1,2-Diacyl-sn-glycerol (ditetradec-7-enoyl, n-C14:1) [periplasm] => 1,2-Diacyl-sn-glycerol (ditetradec-7-enoyl, n-C14:1) [cytosol]. 1,2 diacylglycerol transport via flipping (periplasm to cytoplasm, n-C14:1), no gene assigned.
- 1,2-Diacyl-sn-glycerol (dihexadecanoyl, n-C16:0) [periplasm] => 1,2-Diacyl-sn-glycerol (dihexadecanoyl, n-C16:0) [cytosol]. 1,2 diacylglycerol transport via flipping (periplasm to cytoplasm, n-C16:0), no gene assigned.
- 1,2-Diacyl-sn-glycerol (dihexadec-9-enoyl, n-C16:1) [periplasm] => 1,2-Diacyl-sn-glycerol (dihexadec-9-enoyl, n-C16:1) [cytosol]. 1,2 diacylglycerol transport via flipping (periplasm to cytoplasm, n-C16:1), no gene assigned.
- 1,2-Diacyl-sn-glycerol (dioctadecanoyl, n-C18:0) [periplasm] => 1,2-Diacyl-sn-glycerol (dioctadecanoyl, n-C18:0) [cytosol]. 1,2 diacylglycerol transport via flipping (periplasm to cytoplasm, n-C18:0), no gene assigned.
- 1,2-Diacyl-sn-glycerol (dioctadec-11-enoyl, n-C18:1) [periplasm] => 1,2-Diacyl-sn-glycerol (dioctadec-11-enoyl, n-C18:1) [cytosol]. 1,2 diacylglycerol transport via flipping (periplasm to cytoplasm, n-C18:1), no gene assigned.
- (S)-Propane-1,2-diol [periplasm] <=> (S)-Propane-1,2-diol [cytosol]. (S)-Propane-1,2-diol facilitated transport (periplasm), encoded by NP_438850.1.
- 2-Acyl-sn-glycero-3-phosphoethanolamine (n-C12:0) [periplasm] => 2-Acyl-sn-glycero-3-phosphoethanolamine (n-C12:0) [cytosol]. 2-Acyl-sn-glycero-3-phosphoethanolamine (n-C12:0) transporter via facilitated diffusion (periplasm), no gene assigned.
- 2-Acyl-sn-glycero-3-phosphoethanolamine (n-C14:0) [periplasm] => 2-Acyl-sn-glycero-3-phosphoethanolamine (n-C14:0) [cytosol]. 2-Acyl-sn-glycero-3-phosphoethanolamine (n-C14:0) transporter via facilitated diffusion (periplasm), no gene assigned.
- 2-Acyl-sn-glycero-3-phosphoethanolamine (n-C14:1) [periplasm] => 2-Acyl-sn-glycero-3-phosphoethanolamine (n-C14:1) [cytosol]. 2-Acyl-sn-glycero-3-phosphoethanolamine (n-C14:1) transporter via facilitated diffusion (periplasm), no gene assigned.
- 2-Acyl-sn-glycero-3-phosphoethanolamine (n-C16:0) [periplasm] => 2-Acyl-sn-glycero-3-phosphoethanolamine (n-C16:0) [cytosol]. 2-Acyl-sn-glycero-3-phosphoethanolamine (n-C16:0) transporter via facilitated diffusion (periplasm), no gene assigned.
- 2-Acyl-sn-glycero-3-phosphoethanolamine (n-C18:0) [periplasm] => 2-Acyl-sn-glycero-3-phosphoethanolamine (n-C18:0) [cytosol]. 2-Acyl-sn-glycero-3-phosphoethanolamine (n-C18:0) transporter via facilitated diffusion (periplasm), no gene assigned.
- 2-Acyl-sn-glycero-3-phosphoglycerol (n-C12:0) [periplasm] => 2-Acyl-sn-glycero-3-phosphoglycerol (n-C12:0) [cytosol]. 2-Acyl-sn-glycero-3-phosphoglycerol (n-C12:0) transporter via facilitated diffusion (periplasm), no gene assigned.
- 2-Acyl-sn-glycero-3-phosphoglycerol (n-C14:0) [periplasm] => 2-Acyl-sn-glycero-3-phosphoglycerol (n-C14:0) [cytosol]. 2-Acyl-sn-glycero-3-phosphoglycerol (n-C14:0) transporter via facilitated diffusion (periplasm), no gene assigned.
- 2-Acyl-sn-glycero-3-phosphoglycerol (n-C14:1) [periplasm] => 2-Acyl-sn-glycero-3-phosphoglycerol (n-C14:1) [cytosol]. 2-Acyl-sn-glycero-3-phosphoglycerol (n-C14:1) transporter via facilitated diffusion (periplasm), no gene assigned.
- 2-Acyl-sn-glycero-3-phosphoglycerol (n-C16:0) [periplasm] => 2-Acyl-sn-glycero-3-phosphoglycerol (n-C16:0) [cytosol]. 2-Acyl-sn-glycero-3-phosphoglycerol (n-C16:0) transporter via facilitated diffusion (periplasm), no gene assigned.
- 2-Acyl-sn-glycero-3-phosphoglycerol (n-C16:1) [periplasm] => 2-Acyl-sn-glycero-3-phosphoglycerol (n-C16:1) [cytosol]. 2-Acyl-sn-glycero-3-phosphoglycerol (n-C16:1) transporter via facilitated diffusion (periplasm), no gene assigned.
- 2-Acyl-sn-glycero-3-phosphoglycerol (n-C18:0) [periplasm] => 2-Acyl-sn-glycero-3-phosphoglycerol (n-C18:0) [cytosol]. 2-Acyl-sn-glycero-3-phosphoglycerol (n-C18:0) transporter via facilitated diffusion (periplasm), no gene assigned.
- 2-Acyl-sn-glycero-3-phosphoglycerol (n-C18:1) [periplasm] => 2-Acyl-sn-glycero-3-phosphoglycerol (n-C18:1) [cytosol]. 2-Acyl-sn-glycero-3-phosphoglycerol (n-C18:1) transporter via facilitated diffusion (periplasm), no gene assigned.
- 3-Hydroxypropanoate [cytosol] + H+ [cytosol] => 3-Hydroxypropanoate [periplasm] + H+ [periplasm]. 3-hydroxypropionate transport via proton symport (periplasm), no gene assigned.
- H+ [periplasm] + 3-Oxoadipate [periplasm] <=> H+ [cytosol] + 3-Oxoadipate [cytosol]. 3OXOADPt LPAREN pp RPAREN, no gene assigned.
- H+ [periplasm] + 4-Hydroxyphenylacetate [periplasm] => H+ [cytosol] + 4-Hydroxyphenylacetate [cytosol]. 4 hydroxyphenylacetate transport in via proton symport periplasm, encoded by NP_438587.1.
- Acetoacetate [periplasm] + H+ [periplasm] <=> Acetoacetate [cytosol] + H+ [cytosol]. Acetoacetate transport via proton symport  (periplasm), encoded by NP_438931.1.
- Acetaldehyde [periplasm] <=> Acetaldehyde [cytosol]. Acetaldehyde reversible transport (periplasm), spontaneous (no gene).
- Adenine [periplasm] + H+ [periplasm] <=> Adenine [cytosol] + H+ [cytosol]. Adenine transport via proton symport (reversible) (periplasm), encoded by NP_438297.1.
- Adenosine [periplasm] + H+ [periplasm] <=> Adenosine [cytosol] + H+ [cytosol]. Adenosine transport in via proton symport (periplasm), no gene assigned.
- ATP [cytosol] + H2O [cytosol] + D-Alanyl-D-alanine [periplasm] => ADP [cytosol] + D-Alanyl-D-alanine [cytosol] + H+ [cytosol] + Phosphate [cytosol]. D-alanyl-D-alanine (DalaDala) transport via ABC system (periplasm), encoded by (NP_439013.1 and NP_439340.1 and NP_439341.1 and NP_439342.1 and NP_439343.2) or (NP_439013.1 and NP_439340.1 and NP_439341.1 and NP_439342.1 and NP_439781.1).
- L-Alanine [periplasm] + H+ [periplasm] => L-Alanine [cytosol] + H+ [cytosol]. L-alanine transport in via proton symport (periplasm), no gene assigned.
- ATP [cytosol] + H2O [cytosol] + L-Arginine [periplasm] => ADP [cytosol] + L-Arginine [cytosol] + H+ [cytosol] + Phosphate [cytosol]. L-arginine transport via ABC system (periplasm) (EC 3.6.3.21), encoded by NP_439333.1 and NP_439334.1 and NP_439335.1 and NP_439336.1.
- L-Aspartate [periplasm] + 3 H+ [periplasm] => L-Aspartate [cytosol] + 3 H+ [cytosol]. L-asparate transport via proton symport (3 H) (periplasm), encoded by NP_438905.1.
- Butyrate (n-C4:0) [periplasm] + H+ [periplasm] <=> Butyrate (n-C4:0) [cytosol] + H+ [cytosol]. Butyrate transport via proton symport, reversible (periplasm), encoded by NP_438931.1.
- ATP [cytosol] + H2O [cytosol] + Calcium [periplasm] => ADP [cytosol] + Calcium [cytosol] + H+ [cytosol] + Phosphate [cytosol]. Calcium transport via ABC system (periplasm) (EC 3.6.3.8), no gene assigned.
- ATP [cytosol] + H2O [cytosol] + Cys-Gly [periplasm] => ADP [cytosol] + Cys-Gly [cytosol] + H+ [cytosol] + Phosphate [cytosol]. L-Cysteinylglycine (Cys-Gly) transport via ABC system (periplasm), encoded by (NP_439013.1 and NP_439340.1 and NP_439341.1 and NP_439342.1 and NP_439343.2) or (NP_439013.1 and NP_439340.1 and NP_439341.1 and NP_439342.1 and NP_439781.1).
- Choline [periplasm] + H+ [periplasm] => Choline [cytosol] + H+ [cytosol]. Choline transport via proton symport (periplasm), encoded by NP_439848.2.
- Phosphoenolpyruvate [cytosol] + N,N'-diacetylchitobiose [periplasm] => Diacetylchitobiose-6-phosphate [cytosol] + Pyruvate [cytosol]. Chitobiose transport via PEP:Pyr PTS (periplasm), encoded by NP_439854.1.
- CO2 [periplasm] <=> CO2 [cytosol]. CO2 transporter via diffusion (periplasm), spontaneous (no gene).
- ATP [cytosol] + L-Cysteine [cytosol] + H2O [cytosol] => ADP [cytosol] + H+ [cytosol] + Phosphate [cytosol] + L-Cysteine [periplasm]. L-cysteine export via ABC system (cytoplasm to periplasm) (EC 3.6.3.21), encoded by NP_439314.1 and NP_439315.1.
- H+ [periplasm] + D-Lactate [periplasm] <=> H+ [cytosol] + D-Lactate [cytosol]. D-lactate transport via proton symport (periplasm), encoded by NP_439374.1.
- Ethanol [periplasm] <=> Ethanol [cytosol]. Ethanol reversible transport via diffusion (periplasm), spontaneous (no gene).
- Formaldehyde [periplasm] <=> Formaldehyde [cytosol]. Formaldehyde transport via diffusion (periplasm), spontaneous (no gene).
- GTP [cytosol] + H2O [cytosol] + Fe2+ [periplasm] => Fe2+ [cytosol] + GDP [cytosol] + H+ [cytosol] + Phosphate [cytosol]. Iron (II) transport via ABC system (GTP) (periplasm), encoded by NP_438555.1.
- GTP [cytosol] + H2O [cytosol] + Fe3+ [periplasm] => Fe3+ [cytosol] + GDP [cytosol] + H+ [cytosol] + Phosphate [cytosol]. Iron (III) transport via ABC system (GTP) (periplasm), encoded by NP_438555.1.
- Enterochelin [cytosol] + H+ [periplasm] => H+ [cytosol] + Enterochelin [periplasm]. Enterochelin transport (secretion), no gene assigned.
- Phosphoenolpyruvate [cytosol] + D-Fructose [periplasm] => D-Fructose 1-phosphate [cytosol] + Pyruvate [cytosol]. D-fructose transport via PEP:Pyr PTS (periplasm), encoded by (NP_438607.1 and NP_438609.1 and NP_439855.1) or (NP_438607.1 and NP_438609.1 and NP_439854.1 and NP_439855.1).
- D-Fructuronate [periplasm] + H+ [periplasm] <=> D-Fructuronate [cytosol] + H+ [cytosol]. D-fructuronate transport via proton symport, reversible (periplasm), encoded by NP_438265.1.
- L-Fucose [periplasm] + H+ [periplasm] <=> L-Fucose [cytosol] + H+ [cytosol]. L-fucose transport via proton symport (periplasm), encoded by NP_438768.1.
- Fumarate [periplasm] + 3 H+ [periplasm] => Fumarate [cytosol] + 3 H+ [cytosol]. Fumarate transport via proton symport (3 H) (periplasm), encoded by NP_438905.1.
- Succinate [cytosol] + Fumarate [periplasm] <=> Fumarate [cytosol] + Succinate [periplasm]. Succinate:fumarate antiporter (periplasm), encoded by NP_438905.1.
- 3 H+ [periplasm] + Succinate [periplasm] => 3 H+ [cytosol] + Succinate [cytosol]. Succintate transport via proton symport (3 H) (periplasm), encoded by NP_438905.1.
- ATP [cytosol] + H2O [cytosol] + Sn-Glycero-3-phosphocholine [periplasm] => ADP [cytosol] + Sn-Glycero-3-phosphocholine [cytosol] + H+ [cytosol] + Phosphate [cytosol]. Sn-glycerol-3-phosphocholine transport via ABC system (periplasm), no gene assigned.
- ATP [cytosol] + H2O [cytosol] + Sn-Glycero-3-phospho-1-inositol [periplasm] => ADP [cytosol] + Sn-Glycero-3-phospho-1-inositol [cytosol] + H+ [cytosol] + Phosphate [cytosol]. Sn-glycerol-3-phosphoethanolamine transport via ABC system (periplasm), no gene assigned.
- ATP [cytosol] + H2O [cytosol] + Glycerophosphoserine [periplasm] => ADP [cytosol] + Glycerophosphoserine [cytosol] + H+ [cytosol] + Phosphate [cytosol]. Sn-glycerol-3-phosphoserine transport via ABC system (periplasm), no gene assigned.
- ATP [cytosol] + H2O [cytosol] + D-Galactose [periplasm] => ADP [cytosol] + D-Galactose [cytosol] + H+ [cytosol] + Phosphate [cytosol]. D-galactose transport via ABC system (periplasm) (EC 3.6.3.17), encoded by NP_438982.2 and NP_438983.1 and NP_438984.1.
- Phosphoenolpyruvate [cytosol] + Galactitol [periplasm] => Galactitol 1-phosphate [cytosol] + Pyruvate [cytosol]. Galactitol transport via PEP:Pyr PTS (periplasm), no gene assigned.
- ATP [cytosol] + H2O [cytosol] + D-Glucose [periplasm] => ADP [cytosol] + D-Glucose [cytosol] + H+ [cytosol] + Phosphate [cytosol]. D-glucose transport via ABC system (periplasm) (EC 3.6.3.17), encoded by NP_438982.2 and NP_438983.1 and NP_438984.1.
- D-Gluconate [periplasm] + H+ [periplasm] <=> D-Gluconate [cytosol] + H+ [cytosol]. D-gluconate transport via proton symport, reversible (periplasm), encoded by NP_438265.1 or NP_439176.1.
- Phosphoenolpyruvate [cytosol] + D-Glucose [periplasm] => D-Glucose 6-phosphate [cytosol] + Pyruvate [cytosol]. D-glucose transport via PEP:Pyr PTS (periplasm), encoded by NP_439853.1 and NP_439855.1.
- L-Glutamate [periplasm] + Sodium [periplasm] => L-Glutamate [cytosol] + Sodium [cytosol]. Na+/glutamate symport (periplasm), encoded by NP_439679.1.
- D-Glyceraldehyde [periplasm] <=> D-Glyceraldehyde [cytosol]. Glyceraldehyde facilitated diffusion (periplasm), encoded by NP_438850.1.
- Glycine betaine [periplasm] + H+ [periplasm] => Glycine betaine [cytosol] + H+ [cytosol]. Glycine betaine transport via proton symport (periplasm), no gene assigned.
- ATP [cytosol] + H2O [cytosol] + Glycerol 2-phosphate [periplasm] => ADP [cytosol] + Glycerol 2-phosphate [cytosol] + H+ [cytosol] + Phosphate [cytosol]. Sn-Glycerol 2-phosphate transport via ABC system (periplasm), no gene assigned.
- Phosphate [cytosol] + Glycerol 3-phosphate [periplasm] => Glycerol 3-phosphate [cytosol] + Phosphate [periplasm]. Glycerol-3-phosphate : phosphate antiporter (periplasm), encoded by NP_438846.1.
- (R)-Glycerate [periplasm] + H+ [periplasm] <=> (R)-Glycerate [cytosol] + H+ [cytosol]. D-glycerate transport via proton symport, reversible (periplasm), no gene assigned.
- Glycolate [periplasm] + H+ [periplasm] <=> Glycolate [cytosol] + H+ [cytosol]. Glycolate transport via proton symport, reversible (periplasm), encoded by NP_439374.1.
- Glycerol [cytosol] <=> Glycerol [periplasm]. Glycerol transport via channel (periplasm), encoded by NP_438850.1 (can also be spontaneous).
- Glycine [periplasm] + Sodium [periplasm] => Glycine [cytosol] + Sodium [cytosol]. Glycine transport in via sodium symport (periplasm), no gene assigned.
- ATP [cytosol] + Reduced glutathione [cytosol] + H2O [cytosol] => ADP [cytosol] + H+ [cytosol] + Phosphate [cytosol] + Reduced glutathione [periplasm]. Glutathione export via ABC system (cytoplasm to periplasm), encoded by NP_439314.1 and NP_439315.1.
- H2O [periplasm] <=> H2O [cytosol]. H2O transport via diffusion (periplasm), spontaneous (no gene).
- Hydrogen sulfide [cytosol] => Hydrogen sulfide [periplasm]. H2s transport (periplasm), spontaneous (no gene).
- H2 [periplasm] <=> H2 [cytosol]. Hydrogen transport diffusion (periplasm), spontaneous (no gene).
- H+ [periplasm] + Hexanoate (n-C6:0) [periplasm] <=> H+ [cytosol] + Hexanoate (n-C6:0) [cytosol]. Hexanoate transport via proton symport, reversible (periplasm), encoded by NP_438931.1.
- H+ [periplasm] + L-Isoleucine [periplasm] <=> H+ [cytosol] + L-Isoleucine [cytosol]. L-isoleucine reversible transport via proton symport (periplasm), encoded by NP_438398.1.
- Myo-Inositol [periplasm] + Sodium [periplasm] => Myo-Inositol [cytosol] + Sodium [cytosol]. Na+/myo-inositol symporter (periplasm), encoded by NP_439466.2.
- H+ [periplasm] + Inosine [periplasm] <=> H+ [cytosol] + Inosine [cytosol]. Inosine transport in via proton symport (periplasm), no gene assigned.
- ATP [cytosol] + H2O [cytosol] + KDO(2)-lipid IV(A) [cytosol] => ADP [cytosol] + H+ [cytosol] + Phosphate [cytosol] + KDO(2)-lipid IV(A) [periplasm]. KDO(2)-lipid IV A transport via ABC system (periplasm), encoded by NP_438233.1 or NP_439210.1.
- L-alanine-L-glutamate [periplasm] + H+ [periplasm] => L-alanine-L-glutamate [cytosol] + H+ [cytosol]. L-alanyl-L-glutamate transport in via proton symport (periplasm), no gene assigned.
- H+ [periplasm] + L-Leucine [periplasm] <=> H+ [cytosol] + L-Leucine [cytosol]. L-leucine reversible transport via proton symport (periplasm), encoded by NP_438398.1.
- H+ [periplasm] + L-Lactate [periplasm] <=> H+ [cytosol] + L-Lactate [cytosol]. L-lactate reversible transport via proton symport (periplasm), encoded by NP_439374.1.
- 3 H+ [periplasm] + L-Malate [periplasm] => 3 H+ [cytosol] + L-Malate [cytosol]. Malate transport via proton symport (3 H) (periplasm), encoded by NP_438905.1.
- Melibiose [cytosol] + H+ [periplasm] => H+ [cytosol] + Melibiose [periplasm]. Melibiose transport in via antiport (periplasm), encoded by NP_438304.1.
- Methanol [periplasm] <=> Methanol [cytosol]. Methanol reversible transport via diffusion (periplasm), spontaneous (no gene).
- H+ [periplasm] + Mn2+ [periplasm] => H+ [cytosol] + Mn2+ [cytosol]. Manganese (Mn+2) transport in via proton symport (periplasm), no gene assigned.
- H+ [periplasm] + Nicotinate [periplasm] => H+ [cytosol] + Nicotinate [cytosol]. Nicotinic acid transport via proton symport  periplasm, no gene assigned.
- NMN [periplasm] => NMN [cytosol]. NMN permease (periplasm), no gene assigned.
- 2 H+ [periplasm] + Orotate [periplasm] => 2 H+ [cytosol] + Orotate [cytosol]. Orotate transport via proton symport (2 H) (periplasm), no gene assigned.
- ATP [cytosol] + H2O [cytosol] + 1,2-didodecanoyl-sn-glycerol 3-phosphate [cytosol] => ADP [cytosol] + H+ [cytosol] + Phosphate [cytosol] + 1,2-didodecanoyl-sn-glycerol 3-phosphate [periplasm]. Phosphatidate transport via ABC system (n-C12:0, periplasm), encoded by NP_438233.1 or NP_439210.1.
- ATP [cytosol] + H2O [cytosol] + 1,2-ditetradecanoyl-sn-glycerol 3-phosphate [cytosol] => ADP [cytosol] + H+ [cytosol] + Phosphate [cytosol] + 1,2-ditetradecanoyl-sn-glycerol 3-phosphate [periplasm]. Phosphatidate transport via ABC system (n-C14:0, periplasm), encoded by NP_438233.1 or NP_439210.1.
- ATP [cytosol] + H2O [cytosol] + 1,2-ditetradec-7-enoyl-sn-glycerol 3-phosphate [cytosol] => ADP [cytosol] + H+ [cytosol] + Phosphate [cytosol] + 1,2-ditetradec-7-enoyl-sn-glycerol 3-phosphate [periplasm]. Phosphatidate transport via ABC system (n-C14:1, periplasm), encoded by NP_438233.1 or NP_439210.1.
- ATP [cytosol] + H2O [cytosol] + 1,2-dihexadecanoyl-sn-glycerol 3-phosphate [cytosol] => ADP [cytosol] + H+ [cytosol] + Phosphate [cytosol] + 1,2-dihexadecanoyl-sn-glycerol 3-phosphate [periplasm]. Phosphatidate transport via ABC system (n-C16:0, periplasm), encoded by NP_438233.1 or NP_439210.1.
- ATP [cytosol] + H2O [cytosol] + 1,2-dihexadec-9-enoyl-sn-glycerol 3-phosphate [cytosol] => ADP [cytosol] + H+ [cytosol] + Phosphate [cytosol] + 1,2-dihexadec-9-enoyl-sn-glycerol 3-phosphate [periplasm]. Phosphatidate transport via ABC system (n-C16:1, periplasm), encoded by NP_438233.1 or NP_439210.1.
- ATP [cytosol] + H2O [cytosol] + 1,2-dioctadecanoyl-sn-glycerol 3-phosphate [cytosol] => ADP [cytosol] + H+ [cytosol] + Phosphate [cytosol] + 1,2-dioctadecanoyl-sn-glycerol 3-phosphate [periplasm]. Phosphatidate transport via ABC system (n-C18:0, periplasm), encoded by NP_438233.1 or NP_439210.1.
- ATP [cytosol] + H2O [cytosol] + 1,2-dioctadec-11-enoyl-sn-glycerol 3-phosphate [cytosol] => ADP [cytosol] + H+ [cytosol] + Phosphate [cytosol] + 1,2-dioctadec-11-enoyl-sn-glycerol 3-phosphate [periplasm]. Phosphatidate transport via ABC system (n-C18:1, periplasm), encoded by NP_438233.1 or NP_439210.1.
- ATP [cytosol] + H2O [cytosol] + Phosphatidylethanolamine (didodecanoyl, n-C12:0) [cytosol] => ADP [cytosol] + H+ [cytosol] + Phosphate [cytosol] + Phosphatidylethanolamine (didodecanoyl, n-C12:0) [periplasm]. Phosphatidylethanolamine transport via ABC system (n-C12:0, periplasm), encoded by NP_438233.1 or NP_439210.1.
- ATP [cytosol] + H2O [cytosol] + Phosphatidylethanolamine (ditetradecanoyl, n-C14:0) [cytosol] => ADP [cytosol] + H+ [cytosol] + Phosphate [cytosol] + Phosphatidylethanolamine (ditetradecanoyl, n-C14:0) [periplasm]. Phosphatidylethanolamine transport via ABC system (n-C14:0, periplasm), encoded by NP_438233.1 or NP_439210.1.
- ATP [cytosol] + H2O [cytosol] + Phosphatidylethanolamine (ditetradec-7-enoyl, n-C14:1) [cytosol] => ADP [cytosol] + H+ [cytosol] + Phosphate [cytosol] + Phosphatidylethanolamine (ditetradec-7-enoyl, n-C14:1) [periplasm]. Phosphatidylethanolamine transport via ABC system (n-C14:1, periplasm), encoded by NP_438233.1 or NP_439210.1.
- ATP [cytosol] + H2O [cytosol] + Phosphatidylethanolamine (dihexadecanoyl, n-C16:0) [cytosol] => ADP [cytosol] + H+ [cytosol] + Phosphate [cytosol] + Phosphatidylethanolamine (dihexadecanoyl, n-C16:0) [periplasm]. Phosphatidylethanolamine transport via ABC system (n-C16:0, periplasm), encoded by NP_438233.1 or NP_439210.1.
- ATP [cytosol] + H2O [cytosol] + Phosphatidylethanolamine (dihexadec-9enoyl, n-C16:1) [cytosol] => ADP [cytosol] + H+ [cytosol] + Phosphate [cytosol] + Phosphatidylethanolamine (dihexadec-9enoyl, n-C16:1) [periplasm]. Phosphatidylethanolamine transport via ABC system (n-C16:1, periplasm), encoded by NP_438233.1 or NP_439210.1.
- ATP [cytosol] + H2O [cytosol] + Phosphatidylethanolamine (dioctadecanoyl, n-C18:0) [cytosol] => ADP [cytosol] + H+ [cytosol] + Phosphate [cytosol] + Phosphatidylethanolamine (dioctadecanoyl, n-C18:0) [periplasm]. Phosphatidylethanolamine transport via ABC system (n-C18:0, periplasm), encoded by NP_438233.1 or NP_439210.1.
- ATP [cytosol] + H2O [cytosol] + Phosphatidylethanolamine (dioctadec-11-enoyl, n-C18:1) [cytosol] => ADP [cytosol] + H+ [cytosol] + Phosphate [cytosol] + Phosphatidylethanolamine (dioctadec-11-enoyl, n-C18:1) [periplasm]. Phosphatidylethanolamine transport via ABC system (n-C18:1, periplasm), encoded by NP_438233.1 or NP_439210.1.
- ATP [cytosol] + H2O [cytosol] + Phosphatidylglycerol (didodecanoyl, n-C12:0) [cytosol] => ADP [cytosol] + H+ [cytosol] + Phosphate [cytosol] + Phosphatidylglycerol (didodecanoyl, n-C12:0) [periplasm]. Phosphatidylglycerol transport via ABC system (n-C12:0, periplasm), encoded by NP_438233.1 or NP_439210.1.
- ATP [cytosol] + H2O [cytosol] + Phosphatidylglycerol (ditetradecanoyl, n-C14:0) [cytosol] => ADP [cytosol] + H+ [cytosol] + Phosphate [cytosol] + Phosphatidylglycerol (ditetradecanoyl, n-C14:0) [periplasm]. Phosphatidylglycerol transport via ABC system (n-C14:0, periplasm), encoded by NP_438233.1 or NP_439210.1.
- ATP [cytosol] + H2O [cytosol] + Phosphatidylglycerol (ditetradec-7-enoyl, n-C14:1) [cytosol] => ADP [cytosol] + H+ [cytosol] + Phosphate [cytosol] + Phosphatidylglycerol (ditetradec-7-enoyl, n-C14:1) [periplasm]. Phosphatidylglycerol transport via ABC system (n-C14:1, periplasm), encoded by NP_438233.1 or NP_439210.1.
- ATP [cytosol] + H2O [cytosol] + Phosphatidylglycerol (dihexadecanoyl, n-C16:0) [cytosol] => ADP [cytosol] + H+ [cytosol] + Phosphate [cytosol] + Phosphatidylglycerol (dihexadecanoyl, n-C16:0) [periplasm]. Phosphatidylglycerol transport via ABC system (n-C16:0, periplasm), encoded by NP_438233.1 or NP_439210.1.
- ATP [cytosol] + H2O [cytosol] + Phosphatidylglycerol (dihexadec-9-enoyl, n-C16:1) [cytosol] => ADP [cytosol] + H+ [cytosol] + Phosphate [cytosol] + Phosphatidylglycerol (dihexadec-9-enoyl, n-C16:1) [periplasm]. Phosphatidylglycerol transport via ABC system (n-C16:1, periplasm), encoded by NP_438233.1 or NP_439210.1.
- ATP [cytosol] + H2O [cytosol] + Phosphatidylglycerol (dioctadecanoyl, n-C18:0) [cytosol] => ADP [cytosol] + H+ [cytosol] + Phosphate [cytosol] + Phosphatidylglycerol (dioctadecanoyl, n-C18:0) [periplasm]. Phosphatidylglycerol transport via ABC system (n-C18:0, periplasm), encoded by NP_438233.1 or NP_439210.1.
- ATP [cytosol] + H2O [cytosol] + Phosphatidylglycerol (dioctadec-11-enoyl, n-C18:1) [cytosol] => ADP [cytosol] + H+ [cytosol] + Phosphate [cytosol] + Phosphatidylglycerol (dioctadec-11-enoyl, n-C18:1) [periplasm]. Phosphatidylglycerol transport via ABC system (n-C18:1, periplasm), encoded by NP_438233.1 or NP_439210.1.
- ATP [cytosol] + H2O [cytosol] + Phosphatidylglycerophosphate (didodecanoyl, n-C12:0) [cytosol] => ADP [cytosol] + H+ [cytosol] + Phosphate [cytosol] + Phosphatidylglycerophosphate (didodecanoyl, n-C12:0) [periplasm]. Phosphatidylglycerophosphate transport via ABC system (n-C12:0, periplasm), encoded by NP_438233.1 or NP_439210.1.
- ATP [cytosol] + H2O [cytosol] + Phosphatidylglycerophosphate (ditetradecanoyl, n-C14:0) [cytosol] => ADP [cytosol] + H+ [cytosol] + Phosphate [cytosol] + Phosphatidylglycerophosphate (ditetradecanoyl, n-C14:0) [periplasm]. Phosphatidylglycerophosphate transport via ABC system (n-C14:0, periplasm), encoded by NP_438233.1 or NP_439210.1.
- ATP [cytosol] + H2O [cytosol] + Phosphatidylglycerophosphate (ditetradec-7-enoyl, n-C14:1) [cytosol] => ADP [cytosol] + H+ [cytosol] + Phosphate [cytosol] + Phosphatidylglycerophosphate (ditetradec-7-enoyl, n-C14:1) [periplasm]. Phosphatidylglycerophosphate transport via ABC system (n-C14:1, periplasm), encoded by NP_438233.1 or NP_439210.1.
- ATP [cytosol] + H2O [cytosol] + Phosphatidylglycerophosphate (dihexadecanoyl, n-C16:0) [cytosol] => ADP [cytosol] + H+ [cytosol] + Phosphate [cytosol] + Phosphatidylglycerophosphate (dihexadecanoyl, n-C16:0) [periplasm]. Phosphatidylglycerophosphate transport via ABC system (n-C16:0, periplasm), encoded by NP_438233.1 or NP_439210.1.
- ATP [cytosol] + H2O [cytosol] + Phosphatidylglycerophosphate (dihexadec-9-enoyl, n-C16:1) [cytosol] => ADP [cytosol] + H+ [cytosol] + Phosphate [cytosol] + Phosphatidylglycerophosphate (dihexadec-9-enoyl, n-C16:1) [periplasm]. Phosphatidylglycerophosphate transport via ABC system (n-C16:1, periplasm), encoded by NP_438233.1 or NP_439210.1.
- ATP [cytosol] + H2O [cytosol] + Phosphatidylglycerophosphate (dioctadecanoyl, n-C18:0) [cytosol] => ADP [cytosol] + H+ [cytosol] + Phosphate [cytosol] + Phosphatidylglycerophosphate (dioctadecanoyl, n-C18:0) [periplasm]. Phosphatidylglycerophosphate transport via ABC system (n-C18:0, periplasm), encoded by NP_438233.1 or NP_439210.1.
- ATP [cytosol] + H2O [cytosol] + Phosphatidylglycerophosphate (dioctadec-11-enoyl, n-C18:1) [cytosol] => ADP [cytosol] + H+ [cytosol] + Phosphate [cytosol] + Phosphatidylglycerophosphate (dioctadec-11-enoyl, n-C18:1) [periplasm]. Phosphatidylglycerophosphate transport via ABC system (n-C18:1, periplasm), encoded by NP_438233.1 or NP_439210.1.
- Sodium [periplasm] + (R)-Pantothenate [periplasm] => Sodium [cytosol] + (R)-Pantothenate [cytosol]. Pantothenate sodium symporter (periplasm), encoded by NP_439137.1.
- Propanal [cytosol] <=> Propanal [periplasm]. Propanal transport via channel (periplasm), no gene assigned.
- Sodium [periplasm] + Propionate (n-C3:0) [periplasm] => Sodium [cytosol] + Propionate (n-C3:0) [cytosol]. Na+/Propionate symporter (periplasm), encoded by NP_439503.1.
- H+ [periplasm] + Phenylpropanoate [periplasm] <=> H+ [cytosol] + Phenylpropanoate [cytosol]. 3-phenylpropionate transport via proton symport, reversible (periplasm), encoded by NP_438475.1.
- ATP [cytosol] + H2O [cytosol] + L-Prolinylglycine [periplasm] => ADP [cytosol] + H+ [cytosol] + Phosphate [cytosol] + L-Prolinylglycine [cytosol]. L-Prolinylglycine (Pro-Gly) transport via ABC system (periplasm), encoded by (NP_439013.1 and NP_439340.1 and NP_439341.1 and NP_439342.1 and NP_439343.2) or (NP_439013.1 and NP_439340.1 and NP_439341.1 and NP_439342.1 and NP_439781.1).
- Sodium [periplasm] + L-Proline [periplasm] => Sodium [cytosol] + L-Proline [cytosol]. Na+/Proline-L symporter (periplasm), encoded by NP_439503.1.
- ATP [cytosol] + H2O [cytosol] + Putrescine [periplasm] => ADP [cytosol] + H+ [cytosol] + Phosphate [cytosol] + Putrescine [cytosol]. Putrescine transport via ABC system (periplasm) (EC 3.6.3.31), encoded by NP_439625.1 or (NP_438656.2 and NP_439496.1 and NP_439497.1 and NP_439498.2).
- Ornithine [cytosol] + Putrescine [periplasm] <=> Putrescine [cytosol] + Ornithine [periplasm]. Putrescine/ornithine antiporter (periplasm), encoded by NP_438748.1.
- H+ [periplasm] + Putrescine [periplasm] => H+ [cytosol] + Putrescine [cytosol]. Putrescine transport in via proton symport, encoded by NP_438748.1.
- Pyridoxamine [periplasm] => Pyridoxamine [cytosol]. Pyridoxamine import, no gene assigned.
- Pyridoxine [periplasm] => Pyridoxine [cytosol]. Pyridoxine import, no gene assigned.
- ATP [cytosol] + H2O [cytosol] + D-Ribose [periplasm] => ADP [cytosol] + H+ [cytosol] + Phosphate [cytosol] + D-Ribose [cytosol]. D-ribose transport via ABC system (periplasm) (EC 3.6.3.17), encoded by NP_438659.1 and NP_438660.1 and NP_438661.1 and NP_438662.1.
- ATP [cytosol] + H2O [cytosol] + Salmochelin-S4 [cytosol] => ADP [cytosol] + H+ [cytosol] + Phosphate [cytosol] + Salmochelin-S4 [periplasm]. Salmochelin S4 transport via ABC system periplasm, no gene assigned.
- H+ [periplasm] + L-Serine [periplasm] <=> H+ [cytosol] + L-Serine [cytosol]. L-serine reversible transport via proton symport (periplasm), encoded by NP_438456.1.
- Sodium [periplasm] + L-Serine [periplasm] => Sodium [cytosol] + L-Serine [cytosol]. L-serine via sodium symport (periplasm), encoded by NP_439694.1.
- ATP [cytosol] + H2O [cytosol] + Spermidine [periplasm] => ADP [cytosol] + H+ [cytosol] + Phosphate [cytosol] + Spermidine [cytosol]. Spermidine transport via ABC system (periplasm) (EC 3.6.3.31), encoded by NP_438656.2 and NP_439496.1 and NP_439497.1 and NP_439498.2.
- 3 H+ [periplasm] + D-tartrate [periplasm] => 3 H+ [cytosol] + D-tartrate [cytosol]. D-tartrate transport via proton symport (3 H) (periplasm), encoded by NP_438905.1.
- ATP [cytosol] + H2O [cytosol] + Thiamin [periplasm] => ADP [cytosol] + H+ [cytosol] + Phosphate [cytosol] + Thiamin [cytosol]. Thiamine transport via ABC system (periplasm), encoded by NP_439179.1 and NP_439180.1 and NP_439181.1.
- H+ [periplasm] + L-Tryptophan [periplasm] <=> H+ [cytosol] + L-Tryptophan [cytosol]. L-tryptophan reversible transport via proton symport (periplasm), encoded by NP_438454.1.
- H+ [periplasm] + L-Tyrosine [periplasm] <=> H+ [cytosol] + L-Tyrosine [cytosol]. L-tyrosine reversible transport via proton symport (periplasm), encoded by NP_438637.1.
- Urea [periplasm] <=> Urea [cytosol]. Urea transport via facilitate diffusion (periplasm), encoded by NP_438850.1.
- H+ [periplasm] + Uridine [periplasm] <=> H+ [cytosol] + Uridine [cytosol]. Uridine transport in via proton symport (periplasm), no gene assigned.
- H+ [periplasm] + L-Valine [periplasm] <=> H+ [cytosol] + L-Valine [cytosol]. L-valine reversible transport via proton symport (periplasm), encoded by NP_438398.1.
- ATP [cytosol] + H2O [cytosol] + D-Xylose [periplasm] => ADP [cytosol] + H+ [cytosol] + Phosphate [cytosol] + D-Xylose [cytosol]. D-xylose transport via ABC system (periplasm), encoded by NP_439266.1 and NP_439267.1 and NP_439268.1.
- H+ [periplasm] + L-Xylulose [periplasm] => H+ [cytosol] + L-Xylulose [cytosol]. L-xylulose transport in via proton symport (periplasm), encoded by NP_439188.1 and NP_439189.1 and NP_439190.1.
- L-Arabinose [periplasm] + H+ [periplasm] <=> L-Arabinose [cytosol] + H+ [cytosol]. L-arabinose transport via proton symport (periplasm), no gene assigned.
- L-Arabinose [cytosol] + H+ [periplasm] => H+ [cytosol] + L-Arabinose [periplasm]. L-arabinose transport via proton antiport (periplasm), encoded by NP_438304.1.
- H+ [periplasm] + D Arabinose [periplasm] => H+ [cytosol] + D Arabinose [cytosol]. D-arabinose transport via proton symport (periplasm), encoded by NP_439550.1.
- H+ [periplasm] + D Arabinose [cytosol] => H+ [cytosol] + D Arabinose [periplasm]. D-arabinose transport via proton antiport (periplasm), encoded by NP_438304.1 or NP_438664.1.
- Formate [periplasm] + H+ [periplasm] => Formate [cytosol] + H+ [cytosol]. Formate transport via proton symport (uptake only, periplasm), encoded by NP_438349.1.
- Formate [cytosol] => Formate [periplasm]. Formate transport via diffusion (cytoplasm to periplasm), encoded by NP_438349.1.
- H+ [cytosol] + Indole [cytosol] => H+ [periplasm] + Indole [periplasm]. Indole transport via proton symport, irreversible (periplasm), encoded by NP_439055.1 or (NP_439055.1 and NP_439056.1).
- H+ [periplasm] + Indole [periplasm] <=> H+ [cytosol] + Indole [cytosol]. Indole transport via proton symport, reversible (periplasm), encoded by NP_438454.1.
- Lactose [cytosol] + H+ [periplasm] => H+ [cytosol] + Lactose [periplasm]. Lactose transport via proton aniport (periplasm), encoded by NP_438304.1.
- H+ [periplasm] + Lactose [periplasm] <=> H+ [cytosol] + Lactose [cytosol]. Lactose transport via proton symport (periplasm), no gene assigned.
- L-Threonine [cytosol] + H+ [periplasm] => H+ [cytosol] + L-Threonine [periplasm]. L-threonine efflux transport via proton antiport (periplasm), encoded by NP_439458.1.
- Sodium [periplasm] + L-Threonine [periplasm] => Sodium [cytosol] + L-Threonine [cytosol]. L-threonine  via sodium symport (periplasm), encoded by NP_439694.1.

Subsystem: Transport, Inner Membrane